Cell wall biosynthesis in Corynebacterium aurimucosum ATCC 700975
Subsystem of AGORA 1.03 Corynebacterium aurimucosum ATCC 700975, a genome-scale metabolic model of Corynebacterium aurimucosum ATCC 700975. It holds 40 reactions and 19 genes.

- CMP + 2 H+ + Plasmenylethanolamine <-> 1-Alkenyl-2-acylglycerol + CDP-ethanolamine(1-) in the cytosol. R07384, encoded by g.2212.peg.439.
- Ethanolamine -> acetaldehyde + Ammonium in the cytosol. Ethanolamine ammonia-lyase (EC 4.3.1.7), encoded by g.2212.peg.1765.
- Acetyl-CoA + D-Glucosamine 1-phosphate -> N-Acetyl-D-glucosamine 1-phosphate + CoA + H+ in the cytosol. glucosamine-1-phosphate N-acetyltransferase (EC 2.3.1.157, 2.3.1.4), encoded by 548476.3.peg.927.
- ATP + Ammonium + Undecaprenyl-diphospho-N-acetylmuramoyl-(N-acetylglucosamine)-L-alanyl-D-glutamyl-L-lysyl-D-alanyl-D-alanine -> ADP + H+ + phosphate + Undecaprenyl-diphospho-N-acetylmuramoyl-(N-acetylglucosamine)-L-alanyl-D-glutaminyl-L-lysyl-D-alanyl-D-alanine in the cytosol. glutamine synthetase (uaaAgld) (EC 6.3.1.2), encoded by g.2212.peg.704 or g.2212.peg.686.
- D-Glucosamine 1-phosphate <-> D-Glucosamine 6-phosphate in the cytosol. phosphoglucosamine mutase (EC 5.4.2.10), encoded by 548476.3.peg.484.
- Prenol-45n teichoic acid + 45 UDPglucose <-> 45 H+ + Prenol-45n teichoic acid-glucose substituted + 45 UDP in the cytosol. Polyglycerol-phosphate alpha-glucosyltransferase, encoded by g.2212.peg.25.
- dTDP-4-dehydro-6-deoxy-alpha-D-glucose(2-) -> dTDP-4-dehydro-6-deoxy-L-mannose(2-) in the cytosol. DTDP-4-Dehydrorhamnose 3, 5-Epimerase (EC 5.1.3.13), encoded by g.2212.peg.1013.
- Myristoyllipoteichoic acid (n=24), linked, unsubstituted + 24 UDPglucose <-> 24 H+ + Myristoyllipoteichoic acid (n=24), linked, glucose substituted + 24 UDP in the cytosol. Myristoyl-lipoteichoic acid synthesis n=24 linked glucose substituted, encoded by g.2212.peg.25.
- Palmitoyllipoteichoic acid (n=24), linked, unsubstituted + 24 UDPglucose <-> 24 H+ + Palmitoyllipoteichoic acid (n=24), linked, glucose substituted + 24 UDP in the cytosol. Palmitoyl-lipoteichoic acid synthesis n=24 linked glucose substituted, encoded by g.2212.peg.25.
- Stearoyllipoteichoic acid (n=24), linked, unsubstituted + 24 UDPglucose <-> 24 H+ + Stearoyllipoteichoic acid (n=24), linked, glucose substituted + 24 UDP in the cytosol. Stearoyl-lipoteichoic acsd synthesis n=24 linked glucose substituted, encoded by g.2212.peg.25.
- Anteisopentadecanoyllipoteichoic acid (n=24), linked, unsubstituted + 24 UDPglucose <-> Anteisopentadecanoyllipoteichoic acid (n=24), linked, glucose substituted + 24 H+ + 24 UDP in the cytosol. Anteisopentadecanoyl-lipoteichoic acid synthesis n=24 linked glucose substituted, encoded by g.2212.peg.25.
- Anteisoheptadecanoyllipoteichoic acid (n=24), linked, unsubstituted + 24 UDPglucose <-> Anteisoheptadecanoyllipoteichoic acid (n=24), linked, glucose substituted + 24 H+ + 24 UDP in the cytosol. Anteisoheptadecanoyl-lipoteichoic acid synthesis n=24 linked glucose substituted, encoded by g.2212.peg.25.
- Isotetradecanoyllipoteichoic acid (n=24), linked, unsubstituted + 24 UDPglucose <-> 24 H+ + Isotetradecanoyllipoteichoic acid (n=24), linked, glucose substituted + 24 UDP in the cytosol. Isotetradecanoyl-lipoteichoic acid synthesis n=24 linked glucose substituted, encoded by g.2212.peg.25.
- Isopentadecanoyllipoteichoic acid (n=24), linked, unsubstituted + 24 UDPglucose <-> 24 H+ + Isopentadecanoyllipoteichoic acid (n=24), linked, glucose substituted + 24 UDP in the cytosol. Isopentadecanoyl-lipoteichoic acid synthesis n=24 linked glucose substituted, encoded by g.2212.peg.25.
- Isohexadecanoyllipoteichoic acid (n=24), linked, unsubstituted + 24 UDPglucose <-> 24 H+ + Isohexadecanoyllipoteichoic acid (n=24), linked, glucose substituted + 24 UDP in the cytosol. Isohexadecanoyl-lipoteichoic acid synthesis n=24 linked glucose substituted, encoded by g.2212.peg.25.
- Isoheptadecanoyllipoteichoic acid (n=24), linked, unsubstituted + 24 UDPglucose <-> 24 H+ + Isoheptadecanoyllipoteichoic acid (n=24), linked, glucose substituted + 24 UDP in the cytosol. Isoheptadecanoyl-lipoteichoic acid synthesis n=24 linked glucose substituted, encoded by g.2212.peg.25.
- Myristoyllipoteichoic acid (n=24), linked, unsubstituted + 24 UDP-N-acetyl-alpha-D-glucosamine(2-) <-> 24 H+ + Myristoyllipoteichoic acid (n=24), linked, N-acetyl-D-glucosamine + 24 UDP in the cytosol. myristoyl-lipoteichoic acid synthesis (n=24), linked, N-acetylglucosamine substituted, encoded by g.2212.peg.70.
- Palmitoyllipoteichoic acid (n=24), linked, unsubstituted + 24 UDP-N-acetyl-alpha-D-glucosamine(2-) <-> 24 H+ + Palmitoyllipoteichoic acid (n=24), linked, N-acetyl-D-glucosamine + 24 UDP in the cytosol. palmitoyl-lipoteichoic acid synthesis (n=24), linked, N-acetylglucosamine substituted, encoded by g.2212.peg.70.
- Stearoyllipoteichoic acid (n=24), linked, unsubstituted + 24 UDP-N-acetyl-alpha-D-glucosamine(2-) <-> 24 H+ + Stearoyllipoteichoic acid (n=24), linked, N-acetyl-D-glucosamine + 24 UDP in the cytosol. stearoyl-lipoteichoic acid synthesis (n=24), linked, N-acetylglucosamine substituted, encoded by g.2212.peg.70.
- Anteisopentadecanoyllipoteichoic acid (n=24), linked, unsubstituted + 24 UDP-N-acetyl-alpha-D-glucosamine(2-) <-> Anteisopentadecanoyllipoteichoic acid (n=24), linked, N-acetyl-D-glucosamine + 24 H+ + 24 UDP in the cytosol. anteisopentadecanoyl-lipoteichoic acid synthesis (n=24), linked, N-acetylglucosamine substituted, encoded by g.2212.peg.70.
- Anteisoheptadecanoyllipoteichoic acid (n=24), linked, unsubstituted + 24 UDP-N-acetyl-alpha-D-glucosamine(2-) <-> Anteisoheptadecanoyllipoteichoic acid (n=24), linked, N-acetyl-D-glucosamine + 24 H+ + 24 UDP in the cytosol. anteisoheptadecanoyl-lipoteichoic acid synthesis (n=24), linked, N-acetylglucosamine substituted, encoded by g.2212.peg.70.
- Isotetradecanoyllipoteichoic acid (n=24), linked, unsubstituted + 24 UDP-N-acetyl-alpha-D-glucosamine(2-) <-> 24 H+ + Isotetradecanoyllipoteichoic acid (n=24), linked, N-acetyl-D-glucosamine + 24 UDP in the cytosol. isotetradecanoyl-lipoteichoic acid synthesis (n=24), linked, N-acetylglucosamine substituted, encoded by g.2212.peg.70.
- Isopentadecanoyllipoteichoic acid (n=24), linked, unsubstituted + 24 UDP-N-acetyl-alpha-D-glucosamine(2-) <-> 24 H+ + Isopentadecanoyllipoteichoic acid (n=24), linked, N-acetyl-D-glucosamine + 24 UDP in the cytosol. isopentadecanoyl-lipoteichoic acid synthesis (n=24), linked, N-acetylglucosamine substituted, encoded by g.2212.peg.70.
- Isohexadecanoyllipoteichoic acid (n=24), linked, unsubstituted + 24 UDP-N-acetyl-alpha-D-glucosamine(2-) <-> 24 H+ + Isohexadecanoyllipoteichoic acid (n=24), linked, N-acetyl-D-glucosamine + 24 UDP in the cytosol. isohexadecanoyl-lipoteichoic acid synthesis (n=24), linked, N-acetylglucosamine substituted, encoded by g.2212.peg.70.
- Isoheptadecanoyllipoteichoic acid (n=24), linked, unsubstituted + 24 UDP-N-acetyl-alpha-D-glucosamine(2-) <-> 24 H+ + Isoheptadecanoyllipoteichoic acid (n=24), linked, N-acetyl-D-glucosamine + 24 UDP in the cytosol. isoheptadecanoyl-lipoteichoic acid synthesis (n=24), linked, N-acetylglucosamine substituted, encoded by g.2212.peg.70.
- H+ + NADPH + UDP-N-acetyl-3-O-(1-carboxyvinyl)-D-glucosamine -> NADP+ + UDP-N-acetylmuramate in the cytosol. UDP-N-acetylenolpyruvoylglucosamine reductase (EC 1.3.1.98), encoded by g.2212.peg.1095.
- L-alanine + ATP + UDP-N-acetylmuramate -> ADP + H+ + phosphate + UDP-N-acetylmuramoyl-L-alanine in the cytosol. UDP-N-acetylmuramoyl-L-alanine synthetase (EC 6.3.2.8), encoded by g.2212.peg.693.
- ATP + D-Glutamate + UDP-N-acetylmuramoyl-L-alanine -> ADP + H+ + phosphate + UDP-N-acetylmuramoyl-L-alanyl-D-glutamate in the cytosol. UDP-N-acetylmuramoyl-L-alanyl-D-glutamate synthetase (EC 6.3.2.9), encoded by g.2212.peg.190.
- meso-2,6-Diaminoheptanedioate + ATP + UDP-N-acetylmuramoyl-L-alanyl-D-glutamate -> ADP + H+ + phosphate + UDP-N-acetylmuramoyl-L-alanyl-D-gamma-glutamyl-meso-2,6-diaminopimelate in the cytosol. UDP-N-acetylmuramoyl-L-alanyl-D-glutamyl-meso-2,6-diaminopimelate synthetase (EC 6.3.2.13), encoded by g.2212.peg.272.
- D-Alanyl-D-alanine + ATP + UDP-N-acetylmuramoyl-L-alanyl-D-gamma-glutamyl-meso-2,6-diaminopimelate -> ADP + H+ + phosphate + UDP-N-acetylmuramoyl-L-alanyl-D-glutamyl-meso-2,6-diaminopimeloyl-D-alanyl-D-alanine in the cytosol. UDP-N-acetylmuramoyl-L-alanyl-D-glutamyl-meso-2,6-diaminopimeloyl-D-alanyl-D-alanine synthetase (EC 6.3.2.10), encoded by g.2212.peg.463.
- Undecaprenyl phosphate + UDP-N-acetylmuramoyl-L-alanyl-D-glutamyl-meso-2,6-diaminopimeloyl-D-alanyl-D-alanine -> Undecaprenyl-diphospho-N-acetylmuramoyl-L-alanyl-D-glutamyl-meso-2,6-diaminopimeloyl-D-alanyl-D-alanine + UMP in the cytosol. phospho-N-acetylmuramoyl-pentapeptide-transferase (meso-2,6-diaminopimelate) (EC 2.7.8.13), encoded by g.2212.peg.439.
- UDP-N-acetyl-alpha-D-glucosamine(2-) + Undecaprenyl-diphospho-N-acetylmuramoyl-L-alanyl-D-glutamyl-meso-2,6-diaminopimeloyl-D-alanyl-D-alanine -> H+ + Undecaprenyl-diphospho-N-acetylmuramoyl-(N-acetylglucosamine)-L-ala-D-glu-meso-2,6-diaminopimeloyl-D-ala-D-ala + UDP in the cytosol. UDP-N-acetylglucosamine-N-acetylmuramyl-(pentapeptide)pyrophosphoryl-undecaprenol N-acetylglucosamine transferase (EC 2.4.1.227), encoded by g.2212.peg.552.
- ATP + Ammonium + Undecaprenyl-diphospho-N-acetylmuramoyl-(N-acetylglucosamine)-L-ala-D-glu-meso-2,6-diaminopimeloyl-D-ala-D-ala -> ADP + H+ + phosphate + Undecaprenyl-diphospho-N-acetylmuramoyl-(N-acetylglucosamine)-L-alanyl-D-glutaminyl-meso-2,6-diaminopimeloyl-D-alanyl-D-alanine in the cytosol. glutamine synthetase (uaagmda) (EC 6.3.1.2), encoded by g.2212.peg.704 or g.2212.peg.686.
- Peptidoglycan polymer (n-1 subunits) + H+ + Undecaprenyl-diphospho-N-acetylmuramoyl-(N-acetylglucosamine)-L-ala-D-glu-meso-2,6-diaminopimeloyl-D-ala-D-ala -> Peptidoglycan polymer (n subunits) + CO2 + Undecaprenyl diphosphate in the cytosol. Peptidoglycan subunit synthesis, encoded by g.2212.peg.1053 or g.2212.peg.1873.
- H2O + Undecaprenyl diphosphate -> H+ + phosphate + Undecaprenyl phosphate in the cytosol. undecaprenyl-diphosphatase, encoded by g.2212.peg.877.
- UDP-N-acetyl-alpha-D-glucosamine(2-) + Undecaprenyl phosphate -> UMP + Undecaprenyl diphospho N-acetyl-glucosamine in the cytosol. UDP-N-acetylglucosamine:undecaprenylphosphate N-acetylglucosamine -1-phosphate transferase, encoded by g.2212.peg.70.
- UDP-N-acetylmuramoyl-L-alanyl-gamma-D-glutamyl-L-lysyl-D-alanyl-D-alanine + Undecaprenyl phosphate -> Undecaprenyl-diphospho-N-acetylmuramoyl-L-alanyl-gamma-D-glutamyl-L-lysyl-D-alanyl-D-alanine + UMP in the cytosol. phospho-N-acetylmuramoyl-pentapeptide-transferase (gamma-glutamate) (EC 2.7.8.13), encoded by g.2212.peg.439.
- Undecaprenyl-diphospho-N-acetylmuramoyl-L-alanyl-gamma-D-glutamyl-L-lysyl-D-alanyl-D-alanine + UDP-N-acetyl-alpha-D-glucosamine(2-) -> H+ + Undecaprenyl-diphospho-N-acetylmuramoyl-(N-acetylglucosamine)-L-alanyl-gamma-D-glutamyl-L-lysyl-D-alanyl-D-alanine + UDP in the cytosol. UDP-N-acetylglucosamine-N-acetylmuramyl-(pentapeptide)pyrophosphoryl-undecaprenol N-acetylglucosamine transferase (EC 2.4.1.227), encoded by g.2212.peg.552.
- ATP + Ammonium + Undecaprenyl-diphospho-N-acetylmuramoyl-(N-acetylglucosamine)-L-alanyl-gamma-D-glutamyl-L-lysyl-D-alanyl-D-alanine -> ADP + H+ + phosphate + Undecaprenyl-diphospho-N-acetylmuramoyl-(N-acetylglucosamine)-L-alanyl-D-isoglutaminyl-L-lysyl-D-alanyl-D-alanine in the cytosol. glutamine synthetase (uaaGgla) (EC 6.3.1.2, 6.3.5.-), encoded by g.2212.peg.686 or g.2212.peg.704.
- Farnesyl diphosphate + 8 Isopentenyl diphosphate -> 8 Diphosphate + Undecaprenyl diphosphate in the cytosol. Undecaprenyl diphosphate synthase (EC 2.5.1, 2.5.1.31, 2.5.1.), encoded by g.2212.peg.971.